A KEGG organism pathway
Organism: Carnobacterium maltaromaticum (Prokaryotes > Bacteria > Bacilli > Carnobacterium)
The steps and any description are KEGG's general ones. This genome's genes are matched to them by orthology.

## Reactions
  Catechol => 2-Hydroxymuconate semialdehyde. Catechol + Oxygen <=> 2-Hydroxymuconate semialdehyde (R00816, EC 1.13.11.2). Catalysed by catechol 2,3-dioxygenase: BN424_770.
  2-Hydroxymuconate <=> gamma-Oxalocrotonate (R03966, EC 5.3.2.6). Catalysed by 4-oxalocrotonate tautomerase: dmpI (BN424_2858).
  Acetaldehyde => Acetyl-CoA. Acetaldehyde + CoA + NAD+ <=> Acetyl-CoA + NADH + H+ (R00228, EC 1.2.1.10). Catalysed by acetaldehyde dehydrogenase / alcohol dehydrogenase: aad2 (BN424_2072).
  4-Methylcatechol => 2-Hydroxy-5-methyl-cis,cis-muconic semialdehyde. 4-Methylcatechol + Oxygen <=> 2-Hydroxy-5-methyl-cis,cis-muconic semialdehyde (R05295, EC 1.13.11.2). Catalysed by catechol 2,3-dioxygenase: BN424_770.
  2-Hydroxy-5-methyl-cis,cis-muconate <=> 2-Oxo-5-methyl-cis-muconate (R05389, EC 5.3.2.6). Catalysed by 4-oxalocrotonate tautomerase: dmpI.
  2-Carboxy-2,5-dihydro-5-oxofuran-2-acetate => 2-Oxo-2,3-dihydrofuran-5-acetate. 2-Carboxy-2,5-dihydro-5-oxofuran-2-acetate <=> 2-Oxo-2,3-dihydrofuran-5-acetate + CO2 (R03470, EC 4.1.1.44). Catalysed by 4-carboxymuconolactone decarboxylase: BN424_1494, yphJ (BN424_920).
  2,3-Dihydroxytoluene => 2-Hydroxy-6-keto-2,4-heptadienoate. 2,3-Dihydroxytoluene + Oxygen <=> 2-Hydroxy-6-keto-2,4-heptadienoate (R04089, EC 1.13.11.2). Catalysed by catechol 2,3-dioxygenase: BN424_770.
  3-Vinylcatechol => 2-Hydroxy-6-oxoocta-2,4,7-trienoate. 3-Vinylcatechol + Oxygen <=> 2-Hydroxy-6-oxoocta-2,4,7-trienoate (R05404, EC 1.13.11.2). Catalysed by catechol 2,3-dioxygenase: BN424_770.
  1-Hydroxymethylnaphthalene => 1-Naphthaldehyde. 1-Hydroxymethylnaphthalene + NAD+ <=> 1-Naphthaldehyde + NADH + H+ (R06917, EC 1.1.1.1). Catalysed by S-(hydroxymethyl)glutathione dehydrogenase / alcohol dehydrogenase: adhC (BN424_366); acetaldehyde dehydrogenase / alcohol dehydrogenase: aad2.
  (2-Naphthyl)methanol => 2-Naphthaldehyde. (2-Naphthyl)methanol + NAD+ <=> 2-Naphthaldehyde + NADH + H+ (R06927, EC 1.1.1.1). Catalysed by S-(hydroxymethyl)glutathione dehydrogenase / alcohol dehydrogenase: adhC; acetaldehyde dehydrogenase / alcohol dehydrogenase: aad2.

This pathway is Degradation of aromatic compounds - Carnobacterium maltaromaticum.
KEGG pathway cml01220
Class: Pathway map
